Organism: Mus musculus
Category: Metabolic
Propagated by homology from PW026545

Summary
A triglyceride (TG, triacylglycerol, TAG, or triacylglyceride) is an ester derived from glycerol and three fatty acids. Triglycerides are the main constituents of body fat in humans and other animals, as well as vegetable fat. They are also present in the blood to enable the bidirectional transference of adipose fat and blood glucose from the liver, and are a major component of human skin oils. (Wikipedia) De novo biosynthesis of triglycerides is also known as the phosphatidic acid pathway, and it is mainly associated with the liver and adipose tissue. All membrane-localized enzymes are coloured dark green in the image. First, dihydroxyacetone phosphate (or glycerone phosphate) from glycolysis is used by the cytosolic enzyme glycerol-3-phosphate dehydrogenase [NAD(+)] to synthesize sn-glycerol 3-phosphate. Second, the mitochondrial outer membrane enzyme glycerol-3-phosphate acyltransferase esterifies an acyl-group to the sn-1 position of sn-glycerol 3-phosphate to form 1-acyl-sn-glycerol 3-phosphate (lysophosphatidic acid or LPA). The next three steps are localized to the endoplasmic reticulum membrane. The enzyme 1-acyl-sn-glycerol-3-phosphate acyltransferase converts LPA into phosphatidic acid (1,2-diacyl-sn-glycerol 3-phosphate) by esterifying an acyl-group to the sn-2 position of the glycerol backbone. Next, magnesium-dependent phosphatidate phosphatase catalyzes the conversion of phosphatidic acid into diacylglycerol. Last, the enzyme diacylglycerol O-acyltransferase synthesizes triacylglycerol from diacylglycerol and a fatty acyl-CoA.

Pathway: De Novo Triacylglycerol Biosynthesis TG(18:3(9Z,12Z,15Z)/16:1(9Z)/18:4(6Z,9Z,12Z,15Z)) (PW140385)